Path2Models BMID000000141894: C5-Branched dibasic acid metabolism
Organism: Clostridium difficile (strain R20291)
4 reactions and 5 genes.
The model assigns no subsystems; reactions are grouped by the KEGG pathway of their KEGG reaction, so a group may be only a fragment of its pathway. Arrows are two-way because the pipeline did not curate directions.

1. R03898 (MNXR15483_i), EC 4.2.1.35
   H2O + citraconate(2-) <-> D-erythro-3-methylmalate(2-)  (intracellular)
   Genes: CDR20291_0843 or CDR20291_0844

2. (2R,3S)-3-methylmalate:NAD+ oxidoreductase (MNXR14719_i), EC 1.1.1.85, 1.1.1.n5
   NADH(2-) + CO(2) + 2-oxobutanoate <-> D-erythro-3-methylmalate(2-) + NAD(+)  (intracellular)
   Genes: CDR20291_0845

3. (R)-2-Methylmalate hydro-lyase (MNXR7636_i), EC 4.2.1.35
   H2O + citraconate(2-) <-> D-citramalate(2-)  (intracellular)
   Genes: CDR20291_0843 or CDR20291_0844

4. pyruvate:pyruvate acetaldehydetransferase (decarboxylating) (MNXR392_i), EC 2.2.1.6, 4.1.3.18
   H(+) + 2 pyruvate <-> CO(2) + 2-acetyllactate  (intracellular)
   Genes: CDR20291_1414 or MetaCyc_GJP4_1494_MONOMER